One subsystem of 77635.0 (lanl/friendlyNets), a genome-scale metabolic model of Bifidobacterium subtile: 7 reactions and 5 genes.
The model file names no subsystems; reactions are grouped by the subsystem or pathway that their identifiers have in BiGG, VMH, KEGG or MetaCyc, so a group may be only a fragment of its pathway.

1. Propanoyl-CoA:carbon-dioxide ligase (ADP-forming), EC 6.4.1.3
   Propionyl-CoA + ATP + H2CO3 → D-methylmalonyl-CoA + ADP + Phosphate + H+  (cytosol)
   Genes: QOL36053.1

2. (2S,3S)-3-hydroxy-2-methylbutanoyl-CoA:NAD+ oxidoreductase, EC 1.1.1.178, 1.1.1.35
   2-methyl-3-hydroxy-butyryl-CoA + NAD ⇌ 2-Methylacetoacetyl-CoA + NADH + H+  (cytosol)
   Genes: QOL37467.1

3. acetyl-CoA:propanoyl-CoA 2-C-acetyltransferase, EC 2.3.1.16, 2.3.1.9
   Acetyl-CoA + Propionyl-CoA ⇌ CoA + 2-Methylacetoacetyl-CoA  (cytosol)
   Genes: QOL35804.1

4. L-Isoleucine:2-oxoglutarate aminotransferase, EC 2.6.1.42
   L-Isoleucine + 2-Oxoglutarate ⇌ 3MOP + L-Glutamate  (cytosol)
   Genes: QOL37428.1

5. L-Valine:2-oxoglutarate aminotransferase, EC 2.6.1.42, 2.6.1.6
   L-Valine + 2-Oxoglutarate ⇌ L-Glutamate + 3-Methyl-2-oxobutanoate  (cytosol)
   Genes: QOL37428.1

6. L-Leucine:2-oxoglutarate aminotransferase, EC 2.6.1.42, 2.6.1.6, 2.6.1.67
   2-Oxoglutarate + L-Leucine ⇌ 4MOP + L-Glutamate  (cytosol)
   Genes: QOL37428.1

7. L-Alanine:3-oxopropanoate aminotransferase, EC 2.6.1.18
   3-Oxo-2-methylpropanoate + L-Alanine ⇌ L-3-Amino-isobutyrate + Pyruvate  (cytosol)
   Genes: QOL37713.1

Genes: QOL36053.1, QOL37467.1, QOL37428.1, QOL37713.1, QOL35804.1

Subsystem: Valine, leucine and isoleucine degradation